AGORA2 Enterococcus faecium EnGen0305: Methionine and cysteine metabolism
Organism: Enterococcus faecium EnGen0305
17 reactions and 33 genes.

reaction | equation | compartment | EC | gene rule | PMID
Methyltransferase | 5 Methyltetrahydropteroyltri L glutamate + S-Adenosyl-L-homocysteine + H+ <-> S-Adenosyl-L-methionine + Tetrahydropteroyltri L glutamate | cytosol | 2.1.1.- | WP_002330959.1 or WP_002377731.1 | -
S-adenosyl-L-methionine:S-adenosyl-L-methionine 3-amino-3-carboxypropyltransferase | 3 S-Adenosyl-L-methionine <-> 3 5-Methylthioadenosine + 4 H+ + Nicotianamine | cytosol | - | UK3_RS06475 or WP_002297881.1 | -
Adenosylhomocysteinase | S-Adenosyl-L-homocysteine + H2O <-> Adenosine + L-homocysteine | cytosol | 3.3.1.1 | WP_002298485.1 or WP_002300333.1 or WP_002298881.1 or UK3_RS11460 or E6A31_RS06975 or UK3_RS05520 | -
Cystathionine Beta-Synthase | L-homocysteine + L-serine -> L-cystathionine + H2O | cytosol | 4.2.1.22 | 1158641.3.1766_8.peg or 1158641.3.695_5.peg | -
Cystathionine G-Lyase | L-cystathionine + H2O -> 2-Oxobutanoate + L-cysteine + Ammonium | cytosol | 4.4.1.1 | UK3_RS11670 | -
Cysteine Desulfhydrase | L-cysteine + H2O -> Hydrogen sulfide + Ammonium + Pyruvate | cytosol | 4.4.1.1 | UK3_RS11670 or (WP_002297879.1 or UK3_RS15075) | -
cysteine synthase | O-Acetyl-L-serine + Hydrogen sulfide -> Acetate + L-cysteine + H+ | cytosol | 2.5.1.47 | 1158641.3.1766_8.peg or 1158641.3.695_5.peg | -
cysteine synthase (Thiosulfate) | O-Acetyl-L-serine + Reduced thioredoxin + thiosulfate(2-) <-> Acetate + L-cysteine + H+ + Sulfite + Oxidized thioredoxin | cytosol | 2.5.1.47 | UK3_RS06475 or WP_002297881.1 | -
3-sulfolactate bisulfite-lyase | 3-Sulfolactate <-> H+ + Pyruvate + Sulfite | cytosol | - | UK3_RS10260 or gloA | -
L-methionine-S-oxide reductase, reversible | L-Methionine Sulfoxide + Reduced thioredoxin <-> H2O + L-methionine + Oxidized thioredoxin | cytosol | 1.8.4.13, 1.8.4.14 | UK3_RS07365 or UK3_RS13530 or UK3_RS12320 | -
Methionine Adenosyltransferase | ATP + H2O + L-methionine -> S-Adenosyl-L-methionine + phosphate + Diphosphate | cytosol | 2.5.1.6 | UK3_RS12530 | -
5 methyltetrahydropteroyltriglutamate homocysteine S methyltransferase | 5 Methyltetrahydropteroyltri L glutamate + L-homocysteine -> L-methionine + Tetrahydropteroyltri L glutamate | cytosol | 2.1.1.14 | 1158641.3.1533_20.peg | -
S-adenosylhomocysteine nucleosidase reversible | S-Adenosyl-L-homocysteine + H2O <-> Adenine + S-Ribosyl-L-homocysteine | cytosol | 3.2.2.9 | UK3_RS11345 and UK3_RS11345 | -
S-ribosylhomocysteine cleavage enzyme | S-Ribosyl-L-homocysteine -> 4,5-dihydroxy-2,3-pentanedione + L-homocysteine | cytosol | 4.4.1.21 | UK3_RS11675 | -
3-Mercaptolactate:NAD+ Oxidoreductase | 3-Mercaptolactate + NAD+ <-> H+ + 3-mercaptopyruvate + NADH | cytosol | 1.1.1.27 | UK3_RS06080 or E6A31_RS12500 or E6A31_RS06465 or UK3_RS12865 | -
Serine acetyltransferase (EC 2.3.1.30) | Acetyl-CoA + L-serine -> O-Acetyl-L-serine + CoA | cytosol | 2.3.1.30 | 1158641.3.1759_3.peg or 1158641.3.2045_1.peg or 1158641.3.2065_2.peg | -
L-Serine Ammonia-Lyase Ec:4.3.1.17 | L-serine -> Ammonium + Pyruvate | cytosol | 4.3.1.17 | UK3_RS16020 and UK3_RS16025 | -

Genes: WP_002330959.1, WP_002377731.1, WP_002298485.1, WP_002300333.1, WP_002298881.1, UK3_RS11460, E6A31_RS06975, UK3_RS05520, UK3_RS11345, UK3_RS06475, WP_002297881.1, UK3_RS11670, WP_002297879.1, UK3_RS15075, 1158641.3.1766_8.peg, 1158641.3.695_5.peg, UK3_RS06080, E6A31_RS12500, E6A31_RS06465, UK3_RS12865, UK3_RS12530, UK3_RS07365, UK3_RS13530, UK3_RS12320, 1158641.3.1533_20.peg, UK3_RS11675, 1158641.3.1759_3.peg, 1158641.3.2045_1.peg, 1158641.3.2065_2.peg, UK3_RS10260, gloA, UK3_RS16020, UK3_RS16025